One subsystem of 566.7 (emmamglass/ProbioticsAndWomensHealth), a genome-scale metabolic model of Pseudescherichia vulneris: 3 reactions and 2 genes.
The model file names no subsystems; reactions are grouped by the subsystem or pathway that their identifiers have in BiGG, VMH, KEGG or MetaCyc, so a group may be only a fragment of its pathway.
Gene identifiers with a prefix, such as sbg:SBG_3513, appear to be sequence matches in KEGG and can belong to other species.

1. rxn07689, EC 2.3.1.16
   (+)-7-Isojasmonic acid CoA + Acetyl-CoA ⇌ 3-Oxo-OPC4-CoA + CoA  (cytosol)
   Genes: sbg:SBG_3513 or enf:AKI40_1514

2. rxn07681, EC 2.3.1.16
   OPC6-CoA + Acetyl-CoA ⇌ 3-Oxo-OPC8-CoA + CoA  (cytosol)
   Genes: sbg:SBG_3513 or enf:AKI40_1514

3. rxn07685, EC 2.3.1.16
   OPC4-CoA + Acetyl-CoA ⇌ 3-Oxo-OPC6-CoA + CoA  (cytosol)
   Genes: sbg:SBG_3513 or enf:AKI40_1514

Genes: sbg:SBG_3513, enf:AKI40_1514

Subsystem: alpha-Linolenic acid metabolism